One subsystem of EMBL GEMs Blautia obeum ATCC 29174, a genome-scale metabolic model of Blautia obeum ATCC 29174: 75 reactions and 79 genes.
The model file names no subsystems; reactions are grouped by the subsystem or pathway that their identifiers have in BiGG, VMH, KEGG or MetaCyc, so a group may be only a fragment of its pathway.

reaction | equation | compartment | EC | gene rule | PMID
N-Acetylneuraminate lyase | N-Acetylneuraminate → N-Acetyl-D-mannosamine + Pyruvate | cytosol | 4.1.3.3 | NQ503_RS01685 | -
N-acetyl-D-mannosamine kinase | N-Acetyl-D-mannosamine + ATP → N-Acetyl-D-mannosamine 6-phosphate + ADP + H+ | cytosol | 2.7.1.60 | hprK | -
N-acetylmannosamine 6-phosphate epimerase | N-Acetyl-D-mannosamine 6-phosphate ⇌ N-Acetyl-D-glucosamine 6-phosphate | cytosol | 5.1.3.9 | - | -
N-acetylglucosamine-6-phosphate deacetylase | N-Acetyl-D-glucosamine 6-phosphate + H2O → Acetate + D-Glucosamine 6-phosphate | cytosol | 3.5.1.25 | nagA | -
Glucosamine-6-phosphate deaminase | D-Glucosamine 6-phosphate + H2O → D-Fructose 6-phosphate + Ammonium | cytosol | 3.5.99.6 | nagB | -
D-fructose 6-phosphate phosphatase | D-Fructose 6-phosphate + H2O → D-Fructose + Phosphate | cytosol | - | NQ503_RS06365 | -
Hexokinase (D-fructose:ATP) | ATP + D-Fructose → ADP + D-Fructose 6-phosphate + H+ | cytosol | 2.7.1.4 | NQ503_RS10830 | -
Methylisocitrate lyase | Methylisocitrate ⇌ Pyruvate + Succinate | cytosol | 4.1.3.30 | - | -
Alcohol dehydrogenase (glycerol) | D-Glyceraldehyde + H+ + Nicotinamide adenine dinucleotide - reduced ⇌ Glycerol + Nicotinamide adenine dinucleotide | cytosol | 1.1.1.72 | NQ503_RS02815 or NQ503_RS13505 | -
Glycerol kinase | ATP + Glycerol → ADP + Glycerol 3-phosphate + H+ | cytosol | 2.7.1.30 | glpK | -
Glycerol-3-phosphatase | Glycerol 3-phosphate + H2O → Glycerol + Phosphate | cytosol | 3.1.3.21 | NQ503_RS06365 | -
Alcohol dehydrogenase (butanol) | Nicotinamide adenine dinucleotide + Butanol ⇌ Butanal + H+ + Nicotinamide adenine dinucleotide - reduced | cytosol | 1.1.1, 1.1.1.- | NQ503_RS02815 or adhE | -
Allantoate amidohydrolase | Allantoate + 2 H+ + 2 H2O → CO2 + 2 Ammonium + (-)-Ureidoglycolate | cytosol | 3.5.3.9 | NQ503_RS16555 | -
L-fucose isomerase | D Arabinose ⇌ D-Ribulose | cytosol | 5.3.1.3 | mutS or NQ503_RS13555 | -
L-arabinose isomerase | L-Arabinose ⇌ L-Ribulose | cytosol | 5.3.1.4 | araA | -
L-ribulokinase (L-ribulose) | ATP + L-Ribulose → ADP + H+ + L-Ribulose 5-phosphate | cytosol | 2.7.1.16 | xylB or NQ503_RS03075 | -
L-ribulose-phosphate 4-epimerase | L-Ribulose 5-phosphate ⇌ D-Xylulose 5-phosphate | cytosol | 5.1.3.4 | NQ503_RS03080 | -
3,5-cyclic-nucleotide phosphodiesterase | H2O + Cyclic diguanosine monophosphate → H+ + 5-Phosphoguanylyl(3->5)guanosine | cytosol | - | NQ503_RS17370 or NQ503_RS16875 or WP_005425644.1 or WP_005426279.1 or NQ503_RS11120 or NQ503_RS01910 or WP_044925997.1 or WP_082246508.1 | -
Cytidine hydrolase | Cytidine + H2O → Cytosine + D-Ribose | cytosol | 3.2.2.8 | NQ503_RS04930 | -
Ribokinase | ATP + D-Ribose → ADP + H+ + Alpha-D-Ribose 5-phosphate | cytosol | 2.7.1.15 | NQ503_RS10200 | -
Phosphopentomutase | Alpha-D-Ribose 1-phosphate ⇌ Alpha-D-Ribose 5-phosphate | cytosol | 5.4.2, 5.4.2.2, 5.4.2.7 | NQ503_RS16425 | -
Ribose 5-phosphate phosphatase | H2O + Alpha-D-Ribose 5-phosphate → Phosphate + D-Ribose | cytosol | - | NQ503_RS06365 | -
Deoxyribokinase | ATP + Deoxyribose → 2-Deoxy-D-ribose 5-phosphate + ADP + H+ | cytosol | 2.7.1.15 | NQ503_RS10200 | -
Phosphopentomutase 2 (deoxyribose) | 2-Deoxy-D-ribose 1-phosphate ⇌ 2-Deoxy-D-ribose 5-phosphate | cytosol | 5.4.2.7 | NQ503_RS16425 | -
L-fucose isomerase | L-Fucose ⇌ L-fuculose | cytosol | 5.3.1.3 | NQ503_RS13555 | -
L-fuculokinase | ATP + L-fuculose → ADP + L-Fuculose 1-phosphate + H+ | cytosol | 2.7.1.51 | - | -
L-fuculose 1-phosphate aldolase | L-Fuculose 1-phosphate ⇌ Dihydroxyacetone phosphate + L-Lactaldehyde | cytosol | 4.1.2.17 | NQ503_RS13655 | -
Rhamnulose-1-phosphate aldolase | L-Rhamnulose 1-phosphate ⇌ Dihydroxyacetone phosphate + L-Lactaldehyde | cytosol | 4.1.2.19 | - | -
Tagatose-bisphosphate aldolase | D-Tagatose 1,6-biphosphate ⇌ Dihydroxyacetone phosphate + Glyceraldehyde 3-phosphate | cytosol | 4.1.2.40 | - | -
Lacaldehyde reductase (S-propane-1,2-diol forming) | H+ + L-Lactaldehyde + Nicotinamide adenine dinucleotide - reduced ⇌ (S)-Propane-1,2-diol + Nicotinamide adenine dinucleotide | cytosol | 1.1.1.77 | NQ503_RS11655 | -
Propanediol dehydratase | (S)-Propane-1,2-diol → H2O + Propanal | cytosol | 4.2.1.28 | NQ503_RS13580 and NQ503_RS13585 and NQ503_RS13590 | -
Beta-fructofuranosidase | H2O + Sucrose 6-phosphate → D-Fructose + D-Glucose 6-phosphate | cytosol | 3.2.1.26 | NQ503_RS02115 or NQ503_RS13700 or NQ503_RS06820 | -
Phosphoglucomutase | D-Glucose 1-phosphate ⇌ D-Glucose 6-phosphate | cytosol | 5.4.2.5 | NQ503_RS06360 or gpmI or glmM | -
Alpha,alpha-trehalose-phosphate synthase (UDP-forming) | D-Glucose 6-phosphate + UDPglucose → H+ + Alpha,alpha'-Trehalose 6-phosphate + UDP | cytosol | 2.4.1.15 | - | -
Trehalose-6-phosphate hydrolase | H2O + Alpha,alpha'-Trehalose 6-phosphate → D-Glucose 6-phosphate + D-Glucose | cytosol | 3.2.1.93 | NQ503_RS13105 | -
Formyl-CoA Transferase | Formyl-CoA + Oxalate ⇌ Formate + Oxalyl-CoA | cytosol | 2.8.3.16 | NQ503_RS01700 | -
Fructose-1-phosphate kinase | ATP + D-Fructose 1-phosphate → ADP + D-Fructose 1,6-bisphosphate + H+ | cytosol | 2.7.1.56 | pfkB | -
Aldose-1-epimerase | Beta D-Galactose → D-Galactose | periplasm | 5.1.3.3 | WP_005425030.1 or NQ503_RS13180 | -
A-galactosidase (melibiose) | H2O + Melibiose → D-Galactose + D-Glucose | cytosol | 3.2.1.22 | NQ503_RS16400 or NQ503_RS12280 | -
Galactokinase | ATP + D-Galactose ⇌ ADP + Alpha-D-Galactose 1-phosphate + H+ | cytosol | 2.7.1.6 | NQ503_RS16265 | -
Galactitol-1-phosphate dehydrogenase | Galactitol 1-phosphate + Nicotinamide adenine dinucleotide ⇌ H+ + Nicotinamide adenine dinucleotide - reduced + D-Tagatose 6-phosphate | cytosol | 1.1.1.251, 1.1.1. | NQ503_RS15870 or NQ503_RS13515 | -
Phosphofructokinase | ATP + D-Tagatose 6-phosphate → ADP + H+ + D-Tagatose 1,6-biphosphate | cytosol | 2.7.1.56 | pfkA or pfkB or NQ503_RS09635 or WP_044925657.1 | -
Hydroxypyruvate reductase (NADH) | H+ + Hydroxypyruvate + Nicotinamide adenine dinucleotide - reduced → (R)-Glycerate + Nicotinamide adenine dinucleotide | cytosol | 1.1.1.81 | NQ503_RS09545 | -
Ketoinositol reductase | Myo-Inositol + Nicotinamide adenine dinucleotide phosphate ⇌ H+ + Nicotinamide adenine dinucleotide phosphate - reduced + 2-Inosose | cytosol | - | WP_005426777.1 | -
B-galactosidase | H2O + Lactose → D-Galactose + D-Glucose | cytosol | 3.2.1.23 | lacZ or NQ503_RS01150 or NQ503_RS16990 | -
B-galactosidase | H2O + Lactose → D-Galactose + D-Glucose | periplasm | 3.2.1.23 | NQ503_RS16990 | -
Maltodextrin glucosidase (maltoheptaose) | H2O + Maltoheptaose → D-Glucose + Maltohexaose | cytosol | 3.2.1.20 | NQ503_RS04940 or NQ503_RS12280 or NQ503_RS13105 | -
Maltodextrin glucosidase (maltohexaose) | H2O + Maltohexaose → D-Glucose + Maltopentaose | cytosol | 3.2.1.20 | NQ503_RS04940 or NQ503_RS12280 or NQ503_RS13105 | -
Maltodextrin glucosidase (maltopentaose) | H2O + Maltopentaose → D-Glucose + Maltotetraose | cytosol | 3.2.1.74 | NQ503_RS04940 or NQ503_RS12280 or NQ503_RS13105 | -
Maltodextrin glucosidase (maltotetraose) | H2O + Maltotetraose → D-Glucose + Maltotriose | cytosol | - | NQ503_RS04940 or NQ503_RS12280 or NQ503_RS13105 | -
Maltodextrin glucosidase (maltotriose) | H2O + Maltotriose → D-Glucose + Maltose | cytosol | 3.2.1.20 | NQ503_RS04940 or NQ503_RS12280 or NQ503_RS13105 | -
Maltose trehalose isomerase | Trehalose ⇌ Maltose | cytosol | 5.4.99.16 | NQ503_RS04840 | -
Maltodextrin phosphorylase (maltopentaose) | Maltopentaose + Phosphate ⇌ D-Glucose 1-phosphate + Maltotetraose | cytosol | 2.4.1.1 | NQ503_RS11910 | -
Maltodextrin phosphorylase (maltohexaose) | Maltohexaose + Phosphate ⇌ D-Glucose 1-phosphate + Maltopentaose | cytosol | 2.4.1.1 | NQ503_RS11910 | -
Maltodextrin phosphorylase (maltoheptaose) | Maltoheptaose + Phosphate ⇌ D-Glucose 1-phosphate + Maltohexaose | cytosol | 2.4.1.1 | NQ503_RS11910 | -
Methylmalonyl-CoA decarboxylase | H+ + (S)-Methylmalonyl-CoA → CO2 + Propanoyl-CoA | cytosol | 4.1.1.9 | - | -
2-methylcitrate synthase | H2O + Oxaloacetate + Propanoyl-CoA → 2-Methylcitrate + Coenzyme A + H+ | cytosol | 2.3.3.5 | NQ503_RS11020 or NQ503_RS13350 | -
Pyruvate synthase | 2-Oxobutanoate + Coenzyme A + Ferredoxin (oxidized form 4:2) ⇌ CO2 + H+ + Propanoyl-CoA + Ferredoxin (reduced form 4:2) | cytosol | - | - | -
Phosphate acetyltransferase | Phosphate + Propanoyl-CoA → Coenzyme A + Propanoyl phosphate | cytosol | 2.3.1.8 | pta | -
Propionate kinase | ADP + Propanoyl phosphate ⇌ ATP + Propionate (n-C3:0) | cytosol | 2.7.2.15 | NQ503_RS10240 | -
Acetate-CoA ligase (ADP-forming) | ATP + Coenzyme A + Propionate (n-C3:0) → ADP + Phosphate + Propanoyl-CoA | cytosol | 6.2.1.13 | - | -
2-Oxobutanoate formate lyase | 2-Oxobutanoate + Coenzyme A → Formate + Propanoyl-CoA | cytosol | 2.3.1.54 | pflB or (pflB and pflA) or (NQ503_RS13665 and NQ503_RS13660) | -
Phosphomannomutase | D-Mannose 1-phosphate ⇌ D-Mannose 6-phosphate | cytosol | 5.4.2.8 | NQ503_RS12345 | -
Mannose 6-phosphate phosphatase | H2O + D-Mannose 6-phosphate → D-Mannose + Phosphate | cytosol | - | NQ503_RS06365 | -
Hexokinase (D-mannose:ATP) | ATP + D-Mannose → ADP + H+ + D-Mannose 6-phosphate | cytosol | 2.7.1.7 | - | -
L-rhamnose isomerase | L-Rhamnose ⇌ L-Rhamnulose | cytosol | 5.3.1.14 | - | -
Rhamnulokinase | ATP + L-Rhamnulose → ADP + H+ + L-Rhamnulose 1-phosphate | cytosol | 2.7.1.5 | rhaB | -
Sucrose hydrolyzing enzyme | H2O + Sucrose → D-Fructose + D-Glucose | cytosol | 3.2.1.48 | WP_005423667.1 or NQ503_RS02115 or NQ503_RS13700 or NQ503_RS06820 or NQ503_RS13105 | -
L(+)-tartrate dehydratase | L-tartrate → H2O + Oxaloacetate | cytosol | 4.2.1.32 | ttdA and ttdB | -
UDPglucose 4-epimerase | UDPglucose ⇌ UDPgalactose | cytosol | 5.1.3.2 | galE or NQ503_RS07680 or NQ503_RS01965 or NQ503_RS06190 | -
Uridine hydrolase | H2O + Uridine → D-Ribose + Uracil | cytosol | 3.2.2.3 | NQ503_RS04930 | -
Xylose isomerase | D-Xylose ⇌ D-Xylulose | cytosol | 5.3.1.5 | - | -
Xylulokinase | ATP + D-Xylulose → ADP + H+ + D-Xylulose 5-phosphate | cytosol | 2.7.1.17 | xylB or NQ503_RS13490 or WP_005428224.1 | -
L-xylulokinase | ATP + L-Xylulose → ADP + H+ + L-Xylulose 5-phosphate | cytosol | 2.7.1.53 | - | -
L-xylulose 5-phosphate 3-epimerase | L-Xylulose 5-phosphate → L-Ribulose 5-phosphate | cytosol | 5.1.3.22 | NQ503_RS03080 | -

Genes: NQ503_RS01685, nagA, NQ503_RS02815, NQ503_RS13505, adhE, NQ503_RS16555, hprK, mutS, NQ503_RS13555, araA, NQ503_RS17370, NQ503_RS16875, WP_005425644.1, WP_005426279.1, NQ503_RS11120, NQ503_RS01910, WP_044925997.1, WP_082246508.1, NQ503_RS04930, NQ503_RS10200, NQ503_RS06365, NQ503_RS13655, NQ503_RS02115, NQ503_RS13700, NQ503_RS06820, NQ503_RS01700, pfkB, nagB, NQ503_RS16265, WP_005425030.1, NQ503_RS13180, NQ503_RS16400, NQ503_RS12280, NQ503_RS15870, NQ503_RS13515, glpK, NQ503_RS10830, NQ503_RS09545, WP_005426777.1, lacZ, NQ503_RS01150, NQ503_RS16990, NQ503_RS11655, NQ503_RS11020, NQ503_RS13350, NQ503_RS04940, NQ503_RS13105, NQ503_RS11910, NQ503_RS04840, pflB, pflA, NQ503_RS13665, NQ503_RS13660, pfkA, NQ503_RS09635, WP_044925657.1, NQ503_RS06360, gpmI, glmM, NQ503_RS12345, NQ503_RS10240, NQ503_RS13580, NQ503_RS13585, NQ503_RS13590, NQ503_RS16425, pta, xylB, NQ503_RS03075, NQ503_RS03080, rhaB, WP_005423667.1, ttdA, ttdB, galE, NQ503_RS07680, NQ503_RS01965, NQ503_RS06190, NQ503_RS13490, WP_005428224.1

Subsystem: Alternate Carbon Metabolism